Lreu_ra_ke (Lactobacillus_reuteri_MM41A_GEM): Drug metabolism - other enzymes
Organism: Limosilactobacillus reuteri
8 reactions and 6 genes.

1. 5'-deoxy-5-fluorouridine:phosphate deoxy-alpha-D-ribosyltransferase
   Orthophosphate + 5'-Deoxy-5-fluorouridine → 5-FU + 5-Deoxyribose-1-phosphate  (unknownCompartment1)
   Genes: MBLCLPDI_00119
   Note: Included by getKEGGModelFromOrganism (using HMMs)

2. 5-fluorodeoxyuridine:phosphate deoxy-alpha-D-ribosyltransferase
   2-Deoxy-D-ribose 1-phosphate + 5-FU ⇌ Orthophosphate + 5-Fluorodeoxyuridine  (unknownCompartment1)
   Genes: MBLCLPDI_00119
   Note: Included by getKEGGModelFromOrganism (using HMMs)

3. ATP:5-fluorouridine 5'-phosphotransferase
   ATP + 5-Fluorouridine → ADP + 5-Fluorouridine monophosphate  (unknownCompartment1)
   Genes: MBLCLPDI_01350
   Note: Included by getKEGGModelFromOrganism (using HMMs)

4. 6-thioinosine 5'-monophosphate:diphosphate phospho-D-ribosyltransferase
   5-Phospho-alpha-D-ribose 1-diphosphate + 6-Mercaptopurine → Diphosphate + 6-Thioinosine-5'-monophosphate  (unknownCompartment1)
   Genes: MBLCLPDI_02089 or MBLCLPDI_00285
   Note: Included by getKEGGModelFromOrganism (using HMMs)

5. 6-thioinosine 5'-monophosphate:NAD+ oxidoreductase
   H2O + NAD+ + 6-Thioinosine-5'-monophosphate → NADH + H+ + 6-Thioxanthine 5'-monophosphate  (unknownCompartment1)
   Genes: MBLCLPDI_00122
   Note: Included by getKEGGModelFromOrganism (using HMMs)

6. 6-thioxanthine 5'-monophosphate:L-glutamine amido-ligase (AMP-forming)
   H2O + ATP + L-Glutamine + 6-Thioxanthine 5'-monophosphate → Diphosphate + AMP + L-Glutamate + 6-Thioguanosine monophosphate  (unknownCompartment1)
   Genes: MBLCLPDI_01772
   Note: Included by getKEGGModelFromOrganism (using HMMs)

7. 6-methylthiopurine 5'-monophosphate ribonucleotide:diphosphate phospho-D-ribosyltransferase
   5-Phospho-alpha-D-ribose 1-diphosphate + 6-Methylmercaptopurine → Diphosphate + 6-Methylthiopurine 5'-monophosphate ribonucleotide  (unknownCompartment1)
   Genes: MBLCLPDI_02089 or MBLCLPDI_00285
   Note: Included by getKEGGModelFromOrganism (using HMMs)

8. 6-thioguanosine monophosphate:diphosphate phospho-D-ribosyltransferase
   5-Phospho-alpha-D-ribose 1-diphosphate + Thioguanine → Diphosphate + 6-Thioguanosine monophosphate  (unknownCompartment1)
   Genes: MBLCLPDI_02089 or MBLCLPDI_00285
   Note: Included by getKEGGModelFromOrganism (using HMMs)

Genes: MBLCLPDI_00119, MBLCLPDI_01350, MBLCLPDI_02089, MBLCLPDI_00285, MBLCLPDI_00122, MBLCLPDI_01772